A KEGG organism pathway
Organism: Enterobacter sp. YSU (Prokaryotes > Bacteria > Enterobacteria > Enterobacter)
Derived from the reference map by orthology, which does not show that the pathway is active here.
Only part of this genome's gene assignments is listed here.

[Reaction sequence 1]
(1) Phenylacetic acid => Phenylacetyl-CoA. ATP + Phenylacetic acid + CoA <=> AMP + Diphosphate + Phenylacetyl-CoA (R02539, EC 6.2.1.30). Catalysed by phenylacetate-CoA ligase: paaF (H2Z33_20240).
(2) Phenylacetyl-CoA => 2-(1,2-Epoxy-1,2-dihydrophenyl)acetyl-CoA. Phenylacetyl-CoA + Oxygen + NADPH + H+ <=> 2-(1,2-Epoxy-1,2-dihydrophenyl)acetyl-CoA + H2O + NADP+ (R09838, EC 1.14.13.149). Catalysed by ring-1,2-phenylacetyl-CoA epoxidase subunit PaaA: paaA (H2Z33_20290); ring-1,2-phenylacetyl-CoA epoxidase subunit PaaB: paaB (H2Z33_20285); ring-1,2-phenylacetyl-CoA epoxidase subunit PaaC: paaC (H2Z33_20280); ring-1,2-phenylacetyl-CoA epoxidase subunit PaaD: paaJ (H2Z33_20275); ring-1,2-phenylacetyl-CoA epoxidase subunit PaaE: paaK (H2Z33_20270).
(3) 2-(1,2-Epoxy-1,2-dihydrophenyl)acetyl-CoA <=> 2-Oxepin-2(3H)-ylideneacetyl-CoA (R09837, EC 5.3.3.18). Catalysed by 2-(1,2-epoxy-1,2-dihydrophenyl)acetyl-CoA isomerase: paaB (H2Z33_20260).
(4) 2-Oxepin-2(3H)-ylideneacetyl-CoA => 3-Oxo-5,6-dehydrosuberyl-CoA semialdehyde. 2-Oxepin-2(3H)-ylideneacetyl-CoA + H2O <=> 3-Oxo-5,6-dehydrosuberyl-CoA semialdehyde (R09836, EC 3.3.2.12). Catalysed by oxepin-CoA hydrolase / 3-oxo-5,6-dehydrosuberyl-CoA semialdehyde dehydrogenase: paaZ (H2Z33_20295).
(5) 3-Oxo-5,6-dehydrosuberyl-CoA semialdehyde => 3-Oxo-5,6-dehydrosuberyl-CoA. 3-Oxo-5,6-dehydrosuberyl-CoA semialdehyde + NADP+ + H2O <=> 3-Oxo-5,6-dehydrosuberyl-CoA + NADPH + H+ (R09820, EC 1.2.1.91). Catalysed by oxepin-CoA hydrolase / 3-oxo-5,6-dehydrosuberyl-CoA semialdehyde dehydrogenase: paaZ.
(6) 3-Oxo-5,6-dehydrosuberyl-CoA => 5-Carboxy-2-pentenoyl-CoA. 3-Oxo-5,6-dehydrosuberyl-CoA + CoA <=> 5-Carboxy-2-pentenoyl-CoA + Acetyl-CoA (R09839, EC 2.3.1.223). Catalysed by 3-oxo-5,6-didehydrosuberyl-CoA/3-oxoadipyl-CoA thiolase: pcaF (H2Z33_20245); 2-(1,2-epoxy-1,2-dihydrophenyl)acetyl-CoA isomerase: paaB.
(7) 5-Carboxy-2-pentenoyl-CoA => (3S)-3-Hydroxyadipyl-CoA. 5-Carboxy-2-pentenoyl-CoA + H2O <=> (3S)-3-Hydroxyadipyl-CoA (R06942, EC 4.2.1.17). Catalysed by enoyl-CoA hydratase: H2Z33_20265.
(8) (3S)-3-Hydroxyadipyl-CoA => 3-Oxoadipyl-CoA. (3S)-3-Hydroxyadipyl-CoA + NAD+ <=> 3-Oxoadipyl-CoA + NADH + H+ (R06941, EC 1.1.1.157). Catalysed by 3-hydroxybutyryl-CoA dehydrogenase: paaC (H2Z33_20255).
(9) 3-Oxoadipyl-CoA => Succinyl-CoA. Succinyl-CoA + Acetyl-CoA <=> CoA + 3-Oxoadipyl-CoA (R00829, EC 2.3.1.174). Catalysed by 3-oxo-5,6-didehydrosuberyl-CoA/3-oxoadipyl-CoA thiolase: pcaF.

[Further reactions]
Phenylacetyl-CoA => Phenylacetic acid. Phenylacetyl-CoA + H2O <=> Phenylacetic acid + CoA (R09840, EC 3.1.2.-). Catalysed by acyl-CoA thioesterase: paaI (H2Z33_20250).
Phenylpyruvate <=> L-Phenylalanine. L-Phenylalanine + 2-Oxoglutarate <=> Phenylpyruvate + L-Glutamate (R00694, EC 2.6.1.57, 2.6.1.9). Catalysed by histidinol-phosphate aminotransferase: hisC (H2Z33_16880); aromatic-amino-acid transaminase: tyrB (H2Z33_06195).
L-Phenylalanine => N-Acetyl-L-phenylalanine. Acetyl-CoA + L-Phenylalanine <=> CoA + N-Acetyl-L-phenylalanine (R00693, EC 2.3.1.53). Catalysed by L-phenylalanine/L-methionine N-acetyltransferase: yhhY (H2Z33_09835).
L-Phenylalanine => 2-Phenylacetamide. L-Phenylalanine + Oxygen <=> 2-Phenylacetamide + CO2 (R00698, EC 1.11.1.21). Catalysed by catalase-peroxidase: katG (H2Z33_08490).
Phenethylamine <=> Phenylacetaldehyde. Phenethylamine + Oxygen + H2O <=> Phenylacetaldehyde + Ammonia + Hydrogen peroxide (R02613, EC 1.4.3.21). Catalysed by primary-amine oxidase: tynA (H2Z33_20300).

The pathway described above: Phenylalanine metabolism - Enterobacter sp. YSU
KEGG pathway enty00360
Class: Metabolism > Amino acid metabolism

[Modules complete in this genome]
Phenylacetate degradation, phenylaxetate => acetyl-CoA/succinyl-CoA (M00878)
